# Carbon fixation pathways in prokaryotes - Lactobacillus acidophilus NCFM
KEGG pathway lac00720
Organism: Lactobacillus acidophilus NCFM (Prokaryotes > Bacteria > Bacilli > Lactobacillus)
Projected from a reference pathway through KEGG orthologs, so not all of it need apply to this organism.
Class: Metabolism > Energy metabolism

## Phosphate acetyltransferase-acetate kinase pathway, acetyl-CoA => acetate (module M00579, complete in this genome)
(1) Acetyl-CoA <=> Acetyl phosphate. Acetyl-CoA + Orthophosphate <=> CoA + Acetyl phosphate (R00230, EC 2.3.1.8). Catalysed by phosphate acetyltransferase: LBA0704.
(2) Acetyl phosphate <=> Acetate. ATP + Acetate <=> ADP + Acetyl phosphate (R00315, EC 2.7.2.1). Catalysed by acetate kinase: ackA (LBA0463), ackB (LBA0741), ackB (LBA1493), ackA (LBA1873).

## Further reactions
  Fumarate <=> (S)-Malate. (S)-Malate <=> Fumarate + H2O (R01082, EC 4.2.1.2). Catalysed by fumarate hydratase, class II: LBA0907.
  Acetoacetyl-CoA => Acetyl-CoA. 2 Acetyl-CoA <=> CoA + Acetoacetyl-CoA (R00238, EC 2.3.1.9). Catalysed by acetyl-CoA C-acetyltransferase: thil (LBA0626).
  Phosphoenolpyruvate => Oxaloacetate. Orthophosphate + Oxaloacetate <=> H2O + Phosphoenolpyruvate + CO2 (R00345, EC 4.1.1.31). Catalysed by phosphoenolpyruvate carboxylase: LBA1092.
  Formate + Tetrahydrofolate => 10-Formyltetrahydrofolate. Tetrahydrofolate + Formate + ATP <=> ADP + Orthophosphate + 10-Formyltetrahydrofolate (R00943, EC 6.3.4.3). Catalysed by formate--tetrahydrofolate ligase: purU (LBA1153), LBA1562.
  10-Formyltetrahydrofolate => 5,10-Methenyltetrahydrofolate. 5,10-Methenyltetrahydrofolate + H2O <=> 10-Formyltetrahydrofolate + H+ (R01655, EC 3.5.4.9). Catalysed by methylenetetrahydrofolate dehydrogenase (NADP+) / methenyltetrahydrofolate cyclohydrolase: folD (LBA1332).
  5,10-Methenyltetrahydrofolate => 5,10-Methylenetetrahydrofolate. 5,10-Methylenetetrahydrofolate + NADP+ <=> 5,10-Methenyltetrahydrofolate + NADPH (R01220, EC 1.5.1.5). Catalysed by methylenetetrahydrofolate dehydrogenase (NADP+) / methenyltetrahydrofolate cyclohydrolase: folD.

## Modules complete in this genome
  Phosphate acetyltransferase-acetate kinase pathway, acetyl-CoA => acetate (M00579)
